Generated by homology with MetaCyc database (JunGeng/Microbiota-D3): genome-scale metabolic model of Parabacteroides distasonis ATCC 8503
File Parabacteroides_distasonis_ATCC_8503_Metacyc.xml in the GitHub repository JunGeng/Microbiota-D3.
This file was generated using the exportModel function in RAVEN Toolbox 2.0 and OutputSBML in libSBML

The model has 845 reactions, 1158 metabolites and 803 genes. Metabolites by compartment: system 1158.

Subsystems (reactions, genes):
- Reactions with no subsystem: 274, 291
- tRNA charging: 16, 16
- glycolysis III (from glucose): 11, 20
- heterolactic fermentation: 11, 18
- Bifidobacterium shunt: 11, 20
- L-histidine biosynthesis: 10, 8
- glycolysis I (from glucose 6-phosphate): 10, 14
- gluconeogenesis I: 10, 13
- gluconeogenesis III: 9, 13
- glycolysis II (from fructose 6-phosphate): 9, 12
- glycolysis IV (plant cytosol): 9, 12
- mixed acid fermentation: 9, 11
- folate transformations II: 8, 9
- flavin biosynthesis I (bacteria and plants): 8, 5
- formaldehyde assimilation III (dihydroxyacetone cycle): 8, 7
- gluconeogenesis II (Methanobacterium thermoautotrophicum): 8, 13
- palmitate biosynthesis II (bacteria and plants): 8, 4
- methylerythritol phosphate pathway II: 7, 6
- purine nucleobases degradation II (anaerobic): 7, 8
- UDP-N-acetylmuramoyl-pentapeptide biosynthesis II (lysine-containing): 7, 7
- superpathway of glucose and xylose degradation: 7, 9
- 3-hydroxypropanoate/4-hydroxybutanate cycle: 7, 8
- methylaspartate cycle: 7, 11
- Calvin-Benson-Bassham cycle: 7, 6
- palmitate biosynthesis I (animals and fungi): 7, 3
- Rubisco shunt: 7, 8
- L-isoleucine biosynthesis II: 6, 7
- methylerythritol phosphate pathway I: 6, 5
- L-tryptophan biosynthesis: 6, 8
- N10-formyl-tetrahydrofolate biosynthesis: 6, 8
- folate transformations I: 6, 8
- flavin biosynthesis III (fungi): 6, 4
- Entner-Doudoroff pathway I: 6, 7
- L-citrulline biosynthesis: 6, 7
- partial TCA cycle (obligate autotrophs): 6, 9
- 1,3-propanediol biosynthesis (engineered): 6, 14
- glycerol degradation to butanol: 6, 8
- 3-hydroxypropanoate cycle: 6, 7
- anaerobic energy metabolism (invertebrates, mitochondrial): 6, 11
- pyruvate fermentation to propanoate I: 6, 8
- formaldehyde assimilation II (assimilatory RuMP Cycle): 6, 6
- glycolysis V (Pyrococcus): 6, 9
- L-lysine biosynthesis VI: 6, 8
- cob(II)yrinate a,c-diamide biosynthesis I (early cobalt insertion): 6, 6
- Entner-Doudoroff pathway III (semi-phosphorylative): 5, 7
- inosine-5'-phosphate biosynthesis II: 5, 4
- ppGpp biosynthesis: 5, 4
- formaldehyde assimilation I (serine pathway): 5, 6
- L-Ndelta-acetylornithine biosynthesis: 5, 5
- UDP-N-acetylmuramoyl-pentapeptide biosynthesis I (meso-diaminopimelate containing): 5, 5
- anhydromuropeptides recycling I: 5, 7
- C4 photosynthetic carbon assimilation cycle, PEPCK type: 5, 5
- TCA cycle I (prokaryotic): 5, 6
- TCA cycle II (plants and fungi): 5, 6
- TCA cycle IV (2-oxoglutarate decarboxylase): 5, 6
- TCA cycle V (2-oxoglutarate:ferredoxin oxidoreductase): 5, 9
- TCA cycle VIII (helicobacter): 5, 9
- incomplete reductive TCA cycle: 5, 11
- reductive TCA cycle I: 5, 9
- reductive TCA cycle II: 5, 9
- pyrimidine deoxyribonucleotides de novo biosynthesis I: 5, 4
- superpathway of pyrimidine deoxyribonucleotides de novo biosynthesis (E. coli): 5, 4
- UMP biosynthesis III: 5, 8
- L-lysine biosynthesis I: 5, 7
- L-lysine biosynthesis II: 5, 7
- L-lysine biosynthesis III: 5, 7
- teichuronic acid biosynthesis (B. subtilis 168): 5, 17
- anaerobic energy metabolism (invertebrates, cytosol): 5, 5
- 1-butanol autotrophic biosynthesis (engineered): 5, 8
- type IV lipoteichoic acid biosynthesis (S. pneumoniae): 5, 10
- CMP-3-deoxy-D-manno-octulosonate biosynthesis: 4, 5
- inosine-5'-phosphate biosynthesis I: 4, 3
- guanosine ribonucleotides de novo biosynthesis: 4, 7
- L-histidine degradation III: 4, 5
- 3,8-divinyl-chlorophyllide a biosynthesis II (anaerobic): 4, 2
- L-proline biosynthesis III: 4, 4
- beta-(1,4)-mannan degradation: 4, 5
- UDP-N-acetyl-D-galactosamine biosynthesis II: 4, 13
- sucrose biosynthesis I (from photosynthesis): 4, 5
- C4 photosynthetic carbon assimilation cycle, NAD-ME type: 4, 4
- D-galactose degradation I (Leloir pathway): 4, 5
- D-galactose degradation V (Leloir pathway): 4, 5
- TCA cycle III (animals): 4, 5
- TCA cycle VII (acetate-producers): 4, 5
- L-arginine biosynthesis IV (archaebacteria): 4, 6
- flavin biosynthesis II (archaea): 4, 4
- pyridoxal 5'-phosphate biosynthesis I: 4, 4
- pyrimidine deoxyribonucleotides de novo biosynthesis III: 4, 3
- dTDP-3-acetamido-alpha-D-fucose biosynthesis: 4, 6
- dTDP-D-ravidosamine and dTDP-4-acetyl-D-ravidosamine biosynthesis: 4, 6
- dTDP-N-acetylviosamine biosynthesis: 4, 5
- UMP biosynthesis I: 4, 5
- UMP biosynthesis II: 4, 5
- UDP-N-acetyl-beta-L-quinovosamine biosynthesis: 4, 7
- ethylene biosynthesis V (engineered): 4, 6
- chorismate biosynthesis from 3-dehydroquinate: 4, 4
- spermidine biosynthesis II: 4, 6
- photosynthetic 3-hydroxybutanoate biosynthesis (engineered): 4, 7
- lipid IVA biosynthesis: 4, 5
- xyloglucan degradation II (exoglucanase): 4, 2
- pentose phosphate pathway (non-oxidative branch): 4, 3
- GDP-mannose biosynthesis: 4, 6
- L-lysine biosynthesis V: 4, 4
- NAD de novo biosynthesis I (from aspartate): 3, 3
- nicotine biosynthesis: 3, 3
- superpathway of nicotine biosynthesis: 3, 3
- L-isoleucine biosynthesis IV: 3, 4
- D-fructuronate degradation: 3, 3
- D-galacturonate degradation I: 3, 3
- CMP-8-amino-3,8-dideoxy-D-manno-octulosonate biosynthesis: 3, 3
- 2-carboxy-1,4-naphthoquinol biosynthesis: 3, 3
- purine ribonucleosides degradation: 3, 1
- inosine-5'-phosphate biosynthesis III: 3, 3
- L-histidine degradation I: 3, 3
- L-histidine degradation II: 3, 3
- L-histidine degradation VI: 3, 3
- L-methionine biosynthesis I: 3, 3
- prodigiosin biosynthesis: 3, 1
- L-homoserine biosynthesis: 3, 4
- L-methionine biosynthesis IV (archaea): 3, 5
- purine nucleobases degradation I (anaerobic): 3, 5
- toxoflavin biosynthesis: 3, 2
- all-trans-farnesol biosynthesis: 3, 2
- stellatic acid biosynthesis: 3, 1
- purine deoxyribonucleosides salvage: 3, 3
- 5-aminoimidazole ribonucleotide biosynthesis II: 3, 3
- superpathway of 5-aminoimidazole ribonucleotide biosynthesis: 3, 3
- L-ornithine biosynthesis II: 3, 3
- L-proline biosynthesis I: 3, 3
- 2-acetamido-4-amino-2,4,6-trideoxy-alpha-D-galactosyl-diphospho-ditrans,octacis-undecaprenol biosynthesis: 3, 6
- chitin derivatives degradation: 3, 7
- glycogen degradation I: 3, 8
- sucrose biosynthesis II: 3, 9
- Escherichia coli serotype O9a O-antigen biosynthesis: 3, 5
- enterobacterial common antigen biosynthesis: 3, 5
- poly(ribitol phosphate) wall teichoic acid biosynthesis I (B. subtilis): 3, 8
- poly(ribitol phosphate) wall teichoic acid biosynthesis II (S. aureus): 3, 8
- Entner-Doudoroff pathway II (non-phosphorylative): 3, 4
- glyoxylate assimilation: 3, 2
- nucleoside and nucleotide degradation (archaea): 3, 3
- stachyose degradation: 3, 4
- superpathway of glyoxylate cycle and fatty acid degradation: 3, 4
- L-isoleucine biosynthesis I (from threonine): 3, 4
- L-serine biosynthesis I: 3, 3
- formate assimilation into 5,10-methylenetetrahydrofolate: 3, 3
- reductive acetyl coenzyme A pathway I (homoacetogenic bacteria): 3, 3
- pyrimidine deoxyribonucleotides de novo biosynthesis II: 3, 4
- pyrimidine deoxyribonucleosides salvage: 3, 2
- pyrimidine deoxyribonucleotide phosphorylation: 3, 3
- pyrimidine deoxyribonucleotides biosynthesis from CTP: 3, 3
- pyrimidine deoxyribonucleotides de novo biosynthesis IV: 3, 3
- dTDP-4-O-demethyl-beta-L-noviose biosynthesis: 3, 4
- dTDP-D-desosamine biosynthesis: 3, 4
- dTDP-L-daunosamine biosynthesis: 3, 4
- dTDP-L-rhamnose biosynthesis: 3, 4
- superpathway of fermentation (Chlamydomonas reinhardtii): 3, 4
- UDP-N-acetyl-beta-L-fucosamine biosynthesis: 3, 5
- UTP and CTP de novo biosynthesis: 3, 4
- adenosylcobinamide-GDP biosynthesis from cobyrinate a,c-diamide: 3, 3
- glyoxylate cycle: 3, 3
- bacilysin biosynthesis: 3, 4
- L-arginine degradation I (arginase pathway): 3, 3
- L-arginine biosynthesis I (via L-ornithine): 3, 5
- L-arginine biosynthesis II (acetyl cycle): 3, 5
- L-arginine biosynthesis III (via N-acetyl-L-citrulline): 3, 5
- urea cycle: 3, 3
- cob(II)yrinate a,c-diamide biosynthesis II (late cobalt incorporation): 3, 2
- L-arginine degradation VI (arginase 2 pathway): 3, 3
- adenosine ribonucleotides de novo biosynthesis: 3, 3
- UDP-2,3-diacetamido-2,3-dideoxy-alpha-D-mannuronate biosynthesis: 3, 5
- oleate biosynthesis IV (anaerobic): 3, 1
- pyruvate fermentation to acetate II: 3, 5
- UDP-N,N'-diacetylbacillosamine biosynthesis: 3, 8
- 2-oxoisovalerate decarboxylation to isobutanoyl-CoA: 3, 4
- (5Z)-dodecenoate biosynthesis II: 3, 3
- 3-methylbutanol biosynthesis (engineered): 3, 3
- L-leucine biosynthesis: 3, 3
- coenzyme A biosynthesis I (prokaryotic): 3, 2
- fatty acid biosynthesis initiation I: 3, 6
- glycine cleavage: 3, 3
- 8-amino-7-oxononanoate biosynthesis I: 3, 3
- pentose phosphate pathway (partial): 3, 2
- L-ascorbate biosynthesis I (L-galactose pathway): 3, 4
- queuosine biosynthesis: 3, 4
- galactitol degradation: 3, 3
- L-rhamnose degradation I: 3, 3
- UDP-N-acetylmuramoyl-pentapeptide biosynthesis III (meso-diaminopimelate containing): 3, 3
- propanoyl CoA degradation I: 3, 6
- 3,6-anhydro-alpha-L-galactopyranose degradation: 2, 2
- 4-deoxy-L-threo-hex-4-enopyranuronate degradation: 2, 2
- Kdo transfer to lipid IVA I: 2, 1
- adenine and adenosine salvage III: 2, 2
- inosine 5'-phosphate degradation: 2, 3
- adenine salvage: 2, 2
- heme b biosynthesis II (anaerobic): 2, 2
- tetrahydrofolate biosynthesis: 2, 2
- beta-D-galactosaminyl-(1rarr3)-N-acetyl-alpha-D-galactosamine biosynthesis: 2, 4
- guanine and guanosine salvage: 2, 2
- guanosine nucleotides degradation III: 2, 2
- preQ0 biosynthesis: 2, 2
- bisabolene biosynthesis (engineered): 2, 1
- trans, trans-farnesyl diphosphate biosynthesis: 2, 1
- 5-aminoimidazole ribonucleotide biosynthesis I: 2, 2
- folate polyglutamylation: 2, 2
- glycine betaine degradation I: 2, 2
- photorespiration: 2, 4
- D-xylose degradation IV: 2, 2
- muropeptide degradation: 2, 3
- glycerol degradation I: 2, 2
- CDP-diacylglycerol biosynthesis I: 2, 2
- CDP-diacylglycerol biosynthesis II: 2, 2
- CDP-diacylglycerol biosynthesis III: 2, 2
- glucosylglycerol biosynthesis: 2, 2
- UDP-yelosamine biosynthesis: 2, 5
- N-acetylglucosamine degradation I: 2, 6
- phytate degradation I: 2, 1
- GDP-glucose biosynthesis: 2, 7
- UDP-N-acetyl-D-glucosamine biosynthesis II: 2, 8
- glucose and glucose-1-phosphate degradation: 2, 7
- sucrose degradation III (sucrose invertase): 2, 8
- trehalose degradation I (low osmolarity): 2, 7
- trehalose degradation V: 2, 7
- NAD/NADP-NADH/NADPH cytosolic interconversion (yeast): 2, 2
- formaldehyde oxidation I: 2, 3
- pentose phosphate pathway (oxidative branch) I: 2, 2
- poly(3-O-beta-D-glucopyranosyl-N-acetylgalactosamine 1-phosphate) wall teichoic acid biosynthesis: 2, 5
- poly(glycerol phosphate) wall teichoic acid biosynthesis: 2, 5
- anhydromuropeptides recycling II: 2, 2
- C4 photosynthetic carbon assimilation cycle, NADP-ME type: 2, 2
- L-phenylalanine biosynthesis III (cytosolic, plants): 2, 2
- D-galactose detoxification: 2, 2
- methyl phomopsenoate biosynthesis: 2, 1
- flavin biosynthesis IV (mammalian): 2, 1
- polymyxin resistance: 2, 2
- D-allose degradation: 2, 2
- L-proline degradation: 2, 2
- conversion of succinate to propanoate: 2, 3
- dTDP-3-acetamido-3,6-dideoxy-alpha-D-glucose biosynthesis: 2, 3
- dTDP-6-deoxy-alpha-D-allose biosynthesis: 2, 3
- dTDP-D-beta-fucofuranose biosynthesis: 2, 3
- dTDP-D-forosamine biosynthesis: 2, 3
- dTDP-D-olivose, dTDP-D-oliose and dTDP-D-mycarose biosynthesis: 2, 3
- dTDP-L-megosamine biosynthesis: 2, 3
- dTDP-L-mycarose biosynthesis: 2, 3
- dTDP-L-olivose biosynthesis: 2, 3
- dTDP-N-acetylthomosamine biosynthesis: 2, 3
- dTDP-alpha-D-mycaminose biosynthesis: 2, 3
- dTDP-beta-L-4-epi-vancosamine biosynthesis: 2, 3
- dTDP-beta-L-digitoxose biosynthesis: 2, 3
- L-alanine degradation II (to D-lactate): 2, 2
- tRNA-uridine 2-thiolation (bacteria): 2, 2
- L-isoleucine biosynthesis III: 2, 3
- L-valine biosynthesis: 2, 2
- pyruvate fermentation to isobutanol (engineered): 2, 2
- CMP-pseudaminate biosynthesis: 2, 4
- CMP-diacetamido-8-epilegionaminic acid biosynthesis: 2, 4
- purine deoxyribonucleosides degradation I: 2, 1
- purine deoxyribonucleosides degradation II: 2, 1
- biotin biosynthesis from 8-amino-7-oxononanoate I: 2, 2
- pyrimidine ribonucleosides salvage I: 2, 1
- archaetidylserine and archaetidylethanolamine biosynthesis: 2, 1
- adenosylcobinamide-GDP salvage from cobinamide I: 2, 1
- adenosylcobinamideGDP salvage from cobinamide II: 2, 2
- superpathway of adenosylcobalamin salvage from cobinamide I: 2, 1
- superpathway of adenosylcobalamin salvage from cobinamide II: 2, 2
- L-glutamine biosynthesis III: 2, 2
- L-phenylalanine biosynthesis I: 2, 1
- L-tyrosine biosynthesis I: 2, 2
- CMP phosphorylation: 2, 3
- reactive oxygen species degradation: 2, 2
- superoxide radicals degradation: 2, 2
- tunicamycin biosynthesis: 2, 2
- 3-dehydroquinate biosynthesis II (archaea): 2, 4
- ectoine biosynthesis: 2, 4
- grixazone biosynthesis: 2, 4
- norspermidine biosynthesis: 2, 4
- L-glutamate degradation II: 2, 2
- L-asparagine degradation III (mammalian): 2, 2
- nitric oxide biosynthesis II (mammals): 2, 2
- CDP-D-mannitol biosynthesis: 2, 2
- L-arginine degradation IV (arginine decarboxylase/agmatine deiminase pathway): 2, 2
- putrescine biosynthesis II: 2, 2
- sulfate activation for sulfonation: 2, 3
- L-methionine degradation I (to L-homocysteine): 2, 2
- S-adenosyl-L-methionine cycle II: 2, 2
- L-cysteine biosynthesis I: 2, 3
- N-acetylneuraminate and N-acetylmannosamine degradation I: 2, 2
- L-lysine fermentation to acetate and butanoate: 2, 3
- acetate and ATP formation from acetyl-CoA I: 2, 3
- acetylene degradation: 2, 3
- ethanolamine utilization: 2, 3
- gallate degradation III (anaerobic): 2, 3
- methanogenesis from acetate: 2, 3
- pyruvate fermentation to acetate IV: 2, 3
- alkane biosynthesis II: 2, 2
- wax esters biosynthesis II: 2, 2
- lipoate biosynthesis and incorporation I: 2, 2
- palmitoleate biosynthesis I (from (5Z)-dodec-5-enoate): 2, 2
- CDP-D-arabitol biosynthesis: 2, 2
- (5Z)-dodecenoate biosynthesis I: 2, 3
- S-methyl-5-thio-alpha-D-ribose 1-phosphate degradation I: 2, 2
- fatty acid elongation -- saturated: 2, 4
- di-trans,poly-cis-undecaprenyl phosphate biosynthesis: 2, 2
- oleandomycin activation/inactivation: 2, 5
- phosphopantothenate biosynthesis I: 2, 2
- aerobic respiration I (cytochrome c): 2, 2
- aerobic respiration II (cytochrome c) (yeast): 2, 2
- L-aspartate degradation II: 2, 2
- lipoate salvage II: 2, 1
- biotin-carboxyl carrier protein assembly: 2, 1
- thiamine diphosphate biosynthesis II (Bacillus): 2, 2
- octanoyl-[acyl-carrier protein] biosynthesis (mitochondria, yeast): 2, 4
- phosphatidylcholine acyl editing: 2, 2
- L-threonine degradation V: 2, 2
- 2-aminoethylphosphonate degradation I: 2, 2
- trans-zeatin biosynthesis: 2, 1
- NAD/NADP-NADH/NADPH mitochondrial interconversion (yeast): 2, 2
- NADH to cytochrome bd oxidase electron transfer II: 2, 2
- peptidoglycan biosynthesis II (staphylococci): 2, 1
- NAD/NADH phosphorylation and dephosphorylation: 2, 2
- NADH to cytochrome bd oxidase electron transfer I: 2, 2
- pyruvate to cytochrome bd oxidase electron transfer: 2, 2
- mycolyl-arabinogalactan-peptidoglycan complex biosynthesis: 2, 2
- UDP-N-acetyl-alpha-D-galactosaminuronate biosynthesis: 2, 4
- hydrogen to fumarate electron transfer: 2, 2
- protein N-glycosylation processing phase (plants and animals): 2, 1
- protein N-glycosylation processing phase (yeast): 2, 1
- crotonyl-CoA/ethylmalonyl-CoA/hydroxybutyryl-CoA cycle (engineered): 2, 3
- shinorine biosynthesis: 2, 1
- D-xylose degradation I: 2, 2
- UDP-N-acetyl-alpha-D-mannosaminouronate biosynthesis: 2, 4
- L-ornithine degradation II (Stickland reaction): 2, 2
- L-proline biosynthesis II (from arginine): 2, 2
- glycogen biosynthesis III (from alpha-maltose 1-phosphate): 2, 2
- trehalose biosynthesis I: 2, 1
- L-cysteine biosynthesis IX (Trichomonas vaginalis): 2, 2
- thiamine salvage II: 2, 2
- pyridoxal 5'-phosphate salvage I: 2, 1
- pyridoxal 5'-phosphate salvage II (plants): 2, 1
- D-galactosamine and N-acetyl-D-galactosamine degradation: 2, 2
- N-acetyl-D-galactosamine degradation: 2, 2
- lactose and galactose degradation I: 2, 2
- chitin biosynthesis: 2, 3
- starch biosynthesis: 2, 3
- sucrose degradation II (sucrose synthase): 2, 3
- sucrose degradation IV (sucrose phosphorylase): 2, 3
- peptidoglycan biosynthesis I (meso-diaminopimelate containing): 2, 2
- beta-1,4-D-mannosyl-N-acetyl-D-glucosamine degradation: 2, 3
- 1,5-anhydrofructose degradation: 2, 4
- D-sorbitol biosynthesis I: 2, 3
- coenzyme A biosynthesis II (eukaryotic): 2, 2
- thiazole biosynthesis III (eukaryotes): 2, 1
- formaldehyde oxidation VII (THF pathway): 2, 2
- mannitol biosynthesis: 2, 3
- hydrogen sulfide biosynthesis II (mammalian): 1, 1
- L-lactaldehyde degradation (aerobic): 1, 1
- L-rhamnose degradation II: 1, 1
- lactate biosynthesis (archaea): 1, 1
- methylglyoxal degradation V: 1, 1
- GDP-6-deoxy-D-altro-heptose biosynthesis: 1, 1
- ethanol degradation IV: 1, 1
- D-glucosaminate degradation: 1, 1
- Entner-Doudoroff shunt: 1, 1
- Kdo transfer to lipid IVA II: 1, 1
- 2,3-dihydroxybenzoate biosynthesis: 1, 1
- salicylate biosynthesis I: 1, 1
- adenosine nucleotides degradation II: 1, 1
- autoinducer AI-2 degradation: 1, 1
- adenosine nucleotides degradation I: 1, 2
- bacimethrin and bacimethrin pyrophosphate biosynthesis: 1, 1
- L-methionine biosynthesis III: 1, 1
- L-methionine salvage from L-homocysteine: 1, 1
- guanine and guanosine salvage II: 1, 1
- guanosine nucleotides degradation II: 1, 1
- 6-hydroxymethyl-dihydropterin diphosphate biosynthesis III (Chlamydia): 1, 1
- 6-hydroxymethyl-dihydropterin diphosphate biosynthesis I: 1, 1
- 6-hydroxymethyl-dihydropterin diphosphate biosynthesis IV (Plasmodium): 1, 1
- drosopterin and aurodrosopterin biosynthesis: 1, 1
- erythro-tetrahydrobiopterin biosynthesis I: 1, 1
- erythro-tetrahydrobiopterin biosynthesis II: 1, 1
- tetrahydromonapterin biosynthesis: 1, 1
- threo-tetrahydrobiopterin biosynthesis: 1, 1
- tRNA-uridine 2-thiolation (yeast mitochondria): 1, 1
- (3R)-linalool biosynthesis: 1, 1
- (3S)-linalool biosynthesis: 1, 1
- geranyl diphosphate biosynthesis: 1, 1
- ipsdienol biosynthesis: 1, 1
- linalool biosynthesis I: 1, 1
- mono-trans, poly-cis decaprenyl phosphate biosynthesis: 1, 1
- viridicatumtoxin biosynthesis: 1, 1
- methylglyoxal degradation I: 1, 1
- glycine betaine degradation II (mammalian): 1, 1
- glycine biosynthesis I: 1, 1
- L-arabinose degradation IV: 1, 1
- D-arabinose degradation I: 1, 1
- ethylene glycol degradation: 1, 1
- L-glutamate biosynthesis III: 1, 3
- nitrate reduction V (assimilatory): 1, 3
- nitrate reduction VI (assimilatory): 1, 3
- GABA shunt: 1, 1
- L-glutamate degradation IV: 1, 1
- L-glutamate degradation IX (via 4-aminobutanoate): 1, 1
- L-glutamine degradation I: 1, 2
- L-glutamate biosynthesis IV: 1, 2
- ammonia assimilation cycle I: 1, 2
- beta-D-glucuronide and D-glucuronate degradation: 1, 1
- chitin degradation I (archaea): 1, 3
- trehalose degradation II (cytosolic): 1, 6
- trehalose degradation IV: 1, 6
- superpathway of glycolysis and the Entner-Doudoroff pathway: 1, 1
- Escherichia coli serotype O86 O-antigen biosynthesis: 1, 3
- 2-O-alpha-mannosyl-D-glycerate degradation: 1, 1
- D-galactarate degradation I: 1, 1
- D-glucarate degradation I: 1, 1
- glycolate and glyoxylate degradation I: 1, 1
- GDP-6-deoxy-D-talose biosynthesis: 1, 2
- GDP-D-perosamine biosynthesis: 1, 2
- GDP-D-rhamnose biosynthesis: 1, 2
- GDP-L-colitose biosynthesis: 1, 2
- GDP-L-fucose biosynthesis I (from GDP-D-mannose): 1, 2
- GDP-mycosamine biosynthesis: 1, 2
- CO2 fixation into oxaloacetate (anaplerotic): 1, 1
- cyanate degradation: 1, 1
- pectin degradation II: 1, 1
- protein O-[N-acetyl]-glucosylation: 1, 1
- D-serine degradation: 1, 1
- L-cysteine degradation II: 1, 1
- L-methionine biosynthesis II (plants): 1, 1
- L-serine degradation: 1, 1
- L-tryptophan degradation II (via pyruvate): 1, 1
- felinine and 3-methyl-3-sulfanylbutan-1-ol biosynthesis: 1, 1
- glutathione-mediated detoxification I: 1, 1
- L-cysteine biosynthesis III (from L-homocysteine): 1, 1
- L-methionine degradation II: 1, 1
- L-threonine degradation I: 1, 1
- hypoglycin biosynthesis: 1, 1
- FR-900098 and FR-33289 antibiotics biosynthesis: 1, 2
- detoxification of reactive carbonyls in chloroplasts: 1, 3
- methylglyoxal degradation III: 1, 3
- brassicicene C biosynthesis: 1, 1
- fusicoccin A biosynthesis: 1, 1
- geranylgeranyl diphosphate biosynthesis: 1, 1
- ophiobolin F biosynthesis: 1, 1
- paspaline biosynthesis: 1, 1
- plaunotol biosynthesis: 1, 1
- (5R)-carbapenem carboxylate biosynthesis: 1, 1
- thiazole biosynthesis I (facultative anaerobic bacteria): 1, 1
- thiazole biosynthesis II (aerobic bacteria): 1, 1
- pyrimidine deoxyribonucleotides dephosphorylation: 1, 1
- DIBOA-glucoside biosynthesis: 1, 1
- demethylmenaquinol-8 biosynthesis I: 1, 1
- vancomycin resistance I: 1, 1
- pyruvate fermentation to acetoin III: 1, 1
- superpathway of UDP-N-acetylglucosamine-derived O-antigen building blocks biosynthesis: 1, 3
- ecdysteroid metabolism (arthropods): 1, 1
- guanosine deoxyribonucleotides de novo biosynthesis I: 1, 2
- guanosine deoxyribonucleotides de novo biosynthesis II: 1, 2
- 2'-deoxy-alpha-D-ribose 1-phosphate degradation: 1, 1
- alginate degradation: 1, 1
- adenosine deoxyribonucleotides de novo biosynthesis: 1, 1
- adenosine deoxyribonucleotides de novo biosynthesis II: 1, 1
- N6-L-threonylcarbamoyladenosine37-modified tRNA biosynthesis: 1, 1
- trans-4-hydroxy-L-proline degradation I: 1, 1
- UTP and CTP dephosphorylation I: 1, 1
- UTP and CTP dephosphorylation II: 1, 1
- L-phenylalanine biosynthesis II: 1, 1
- L-tyrosine biosynthesis II: 1, 1
- L-tyrosine biosynthesis III: 1, 1
- salinosporamide A biosynthesis: 1, 1
- bile acids degradation: 1, 1
- glycocholate metabolism (bacteria): 1, 1
- choline-O-sulfate degradation: 1, 1
- type I lipoteichoic acid biosynthesis (S. aureus): 1, 1
- methanol oxidation to formaldehyde IV: 1, 1
- ethylene biosynthesis II (microbes): 1, 1
- cardiolipin biosynthesis I: 1, 1
- ethylene glycol biosynthesis (engineered): 1, 2
- lactose degradation III: 1, 3
- L-asparagine degradation I: 1, 1
- superpathway of L-aspartate and L-asparagine biosynthesis: 1, 1
- L-asparagine biosynthesis II: 1, 2
- L-arginine degradation VII (arginase 3 pathway): 1, 1
- putrescine biosynthesis IV: 1, 1
- rutin degradation (plants): 1, 1
- 4-hydroxy-2(1H)-quinolone biosynthesis: 1, 3
- acridone alkaloid biosynthesis: 1, 3
- superpathway of dTDP-glucose-derived O-antigen building blocks biosynthesis: 1, 1
- adenosine nucleotides degradation III: 1, 1
- melibiose degradation: 1, 2
- allantoin degradation to ureidoglycolate I (urea producing): 1, 1
- allantoin degradation to ureidoglycolate II (ammonia producing): 1, 1
- L-alanine biosynthesis I: 1, 1
- L-alanine degradation I: 1, 1
- L-alanine degradation IV: 1, 2
- L-alanine biosynthesis II: 1, 1
- L-alanine degradation III: 1, 1
- L-threonine degradation II: 1, 1
- menaquinol-8 biosynthesis: 1, 1
- fatty acid beta-oxidation (peroxisome, yeast): 1, 2
- fatty acid beta-oxidation I: 1, 2
- fatty acid beta-oxidation II (peroxisome): 1, 2
- fatty acid beta-oxidation VI (peroxisome): 1, 2
- N-acetylneuraminate and N-acetylmannosamine degradation II: 1, 1
- L-homocysteine biosynthesis: 1, 2
- pyruvate fermentation to (R)-acetoin I: 1, 1
- pyruvate fermentation to (R)-acetoin II: 1, 1
- pyruvate fermentation to (S)-acetoin: 1, 1
- glycine degradation (Stickland reaction): 1, 2
- protein N-glycosylation (bacterial): 1, 3
- protein O-glycosylation (Neisseria): 1, 3
- nitrate reduction IV (dissimilatory): 1, 1
- UDP-N-acetyl-alpha-D-fucosamine biosynthesis: 1, 4
- UDP-N-acetyl-alpha-D-quinovosamine biosynthesis: 1, 4
- 8-amino-7-oxononanoate biosynthesis III: 1, 2
- lipoate biosynthesis and incorporation II: 1, 1
- lipoate biosynthesis and incorporation III (Bacillus): 1, 1
- zwittermicin A biosynthesis: 1, 1
- S-methyl-5-thio-alpha-D-ribose 1-phosphate degradation II: 1, 1
- nicotine degradation I (pyridine pathway): 1, 1
- lipoprotein posttranslational modification: 1, 1
- triclosan resistance: 1, 1
- octaprenyl diphosphate biosynthesis: 1, 1
- cis-vaccenate biosynthesis: 1, 2
- fatty acid biosynthesis initiation II: 1, 4
- superpathway of fatty acid biosynthesis initiation (E. coli): 1, 4
- aminopropanol phosphate biosynthesis I: 1, 1
- ornithine lipid biosynthesis: 1, 2
- NADH repair: 1, 1
- androstenedione degradation: 1, 1
- ammonia oxidation IV (autotrophic ammonia oxidizers): 1, 1
- pyruvate decarboxylation to acetyl CoA: 1, 3
- stearate biosynthesis II (bacteria and plants): 1, 1
- stearate biosynthesis III (fungi): 1, 1
- gondoate biosynthesis (anaerobic): 1, 1
- L-aspartate biosynthesis: 1, 1
- L-aspartate degradation I: 1, 1
- chitin degradation II (Vibrio): 1, 5
- candicidin biosynthesis: 1, 1
- thiamine diphosphate biosynthesis III (Staphylococcus): 1, 1
- methylthiopropanoate degradation I (cleavage): 1, 1
- lipoate salvage I: 1, 1
- juvenile hormone III biosynthesis II: 1, 1
- fatty acid biosynthesis (plant mitochondria): 1, 1
- mupirocin biosynthesis: 1, 1
- alkane biosynthesis I: 1, 1
- D-xylose degradation III: 1, 1
- D-xylose degradation V: 1, 1
- glycine biosynthesis II: 1, 1
- heptadecane biosynthesis: 1, 1
- cellulose and hemicellulose degradation (cellulolosome): 1, 2
- thioredoxin pathway: 1, 1
- 3-dehydroquinate biosynthesis I: 1, 1
- gallate biosynthesis: 1, 1
- quinate degradation I: 1, 1
- quinate degradation II: 1, 1
- formate to nitrite electron transfer: 1, 1
- biotin biosynthesis from 8-amino-7-oxononanoate II: 1, 1
- long chain fatty acid ester synthesis (engineered): 1, 1
- long-chain fatty acid activation: 1, 1
- 2-oxoglutarate decarboxylation to succinyl-CoA: 1, 2
- alpha-dystroglycan glycosylation: 1, 3
- acetan biosynthesis: 1, 1
- xanthan biosynthesis: 1, 1
- 2-oxobutanoate degradation I: 1, 1
- juvenile hormone III biosynthesis I: 1, 1
- 2-aminoethylphosphonate degradation II: 1, 1
- gliotoxin biosynthesis: 1, 1
- sulfur reduction III: 1, 1
- arsenate detoxification I (glutaredoxin): 1, 1
- tetrapyrrole biosynthesis I (from glutamate): 1, 1
- glutathione-mediated detoxification II: 1, 2
- L-selenocysteine biosynthesis I (bacteria): 1, 1
- L-selenocysteine biosynthesis II (archaea and eukaryotes): 1, 1
- gamma-glutamyl cycle: 1, 2
- glutathione degradation (DUG pathway - yeast): 1, 2
- glutaminyl-tRNAgln biosynthesis via transamidation: 1, 1
- limonene degradation III (to perillate): 1, 7
- phosphatidylcholine biosynthesis VII: 1, 1
- cis-zeatin biosynthesis: 1, 2
- L-valine degradation I: 1, 3
- NADH to cytochrome bo oxidase electron transfer II: 1, 1
- nitrate reduction VIIIb (dissimilatory): 1, 1
- GDP-D-glycero-alpha-D-manno-heptose biosynthesis: 1, 1
- L-homomethionine biosynthesis: 1, 1
- L-leucine degradation I: 1, 3
- ubiquinol-8 biosynthesis (eukaryotic): 1, 1
- ubiquinol-8 biosynthesis (prokaryotic): 1, 1
- NADH to hydrogen peroxide electron transfer: 1, 1
- glycerol-3-phosphate to hydrogen peroxide electron transport: 1, 1
- vancomycin resistance II: 1, 1
- L-lysine biosynthesis IV: 1, 1
- L-lysine degradation II (L-pipecolate pathway): 1, 1
- L-lysine degradation V: 1, 1
- L-lysine degradation XI (mammalian): 1, 1
- Fe(II) oxidation: 1, 1
- NADH to cytochrome bo oxidase electron transfer I: 1, 1
- aerobic respiration III (alternative oxidase pathway): 1, 1
- L-glutamate degradation V (via hydroxyglutarate): 1, 2
- pyruvate fermentation to acetate V: 1, 2
- superpathway of glycolysis, pyruvate dehydrogenase, TCA, and glyoxylate bypass: 1, 2
- pyruvate to cytochrome bo oxidase electron transfer: 1, 1
- L-glutamate biosynthesis I: 1, 1
- L-glutamine degradation II: 1, 1
- ATP biosynthesis: 1, 4
- adenosylcobalamin salvage from cobalamin: 1, 1
- cobalamin salvage (eukaryotic): 1, 1
- 5-hydroxybenzimidazolyl adenosylcobamide biosynthesis from adenosylcobinamide-GDP: 1, 1
- L-asparagine biosynthesis I: 1, 1
- sulfide oxidation IV (metazoa): 1, 1
- hydrogen to dimethyl sulfoxide electron transfer: 1, 1
- hydrogen to trimethylamine N-oxide electron transfer: 1, 1
- NADH to fumarate electron transfer: 1, 1
- glycerol-3-phosphate to fumarate electron transfer: 1, 1
- phosalacine biosynthesis: 1, 1
- phosphinothricin tripeptide biosynthesis: 1, 1
- glycerol-3-phosphate shuttle: 1, 1
- glycerophosphodiester degradation: 1, 1
- L-phenylalanine degradation IV (mammalian, via side chain): 1, 2
- penicillin G and penicillin V biosynthesis: 1, 2
- phenylacetate degradation I (aerobic): 1, 2
- phenylacetate degradation II (anaerobic): 1, 2
- alginate biosynthesis II (bacterial): 1, 2
- phosphatidylinositol mannoside biosynthesis: 1, 1
- succinate to cytochrome bd oxidase electron transfer: 1, 1
- L-isoleucine degradation I: 1, 3
- 5-nitroanthranilate degradation: 1, 1
- gentisate degradation I: 1, 1
- S-methyl-5'-thioadenosine degradation III: 1, 1
- ribose phosphorylation: 1, 1
- 5,6-dimethylbenzimidazole biosynthesis I (aerobic): 1, 1
- roseoflavin biosynthesis: 1, 1
- D-threitol degradation: 1, 1
- erythritol degradation II: 1, 1
- D-arabitol degradation: 1, 1
- xylitol degradation: 1, 1
- xanthine and xanthosine salvage: 1, 1
- pyrimidine ribonucleosides degradation: 1, 1
- UDP-alpha-D-glucuronate biosynthesis (from UDP-glucose): 1, 5
- UDP-alpha-D-galactose biosynthesis: 1, 1
- colanic acid building blocks biosynthesis: 1, 1
- superpathway of UDP-glucose-derived O-antigen building blocks biosynthesis: 1, 1
- UDP-N-acetyl-D-galactosamine biosynthesis I: 1, 2
- UDP-alpha-D-xylose biosynthesis: 1, 1
- (S)-reticuline biosynthesis I: 1, 1
- 4-hydroxybenzoate biosynthesis I (eukaryotes): 1, 1
- 4-hydroxyphenylpyruvate biosynthesis: 1, 1
- L-tyrosine degradation I: 1, 1
- L-tyrosine degradation II: 1, 1
- L-tyrosine degradation III: 1, 1
- L-tyrosine degradation IV (to 4-methylphenol): 1, 1
- L-tyrosine degradation V (Stickland reaction): 1, 1
- atromentin biosynthesis: 1, 1
- rosmarinic acid biosynthesis I: 1, 1
- propane degradation I: 1, 1
- propane degradation II: 1, 1
- 2,5-xylenol and 3,5-xylenol degradation: 1, 2
- NAD biosynthesis from 2-amino-3-carboxymuconate semialdehyde: 1, 1
- rutin degradation: 1, 1
- sucrose degradation V (sucrose alpha-glucosidase): 1, 1
- Methanobacterium thermoautotrophicum biosynthetic metabolism: 1, 3
- trehalose biosynthesis II: 1, 1
- trehalose biosynthesis III: 1, 1
- 4-amino-2-methyl-5-diphosphomethylpyrimidine biosynthesis: 1, 1
- PRPP biosynthesis: 1, 1
- heme b biosynthesis I (aerobic): 1, 1
- superpathway of heme b biosynthesis from uroporphyrinogen-III: 1, 1
- L-threonine biosynthesis: 1, 1
- thiamine diphosphate biosynthesis IV (eukaryotes): 1, 1
- thiamine formation from pyrithiamine and oxythiamine (yeast): 1, 1
- thiamine salvage IV (yeast): 1, 1
- thiamine diphosphate biosynthesis I (E. coli): 1, 1
- thiamine salvage I: 1, 1
- 4-amino-2-methyl-5-diphosphomethylpyrimidine biosynthesis (yeast): 1, 1
- pyruvate fermentation to opines: 1, 1
- ethylene biosynthesis III (microbes): 1, 1
- UDP-alpha-D-glucose biosynthesis I: 1, 1
- glycogen biosynthesis I (from ADP-D-Glucose): 1, 1
- glycogen degradation II: 1, 1
- starch degradation III: 1, 1
- starch degradation V: 1, 1
- streptomycin biosynthesis: 1, 1
- assimilatory sulfate reduction II: 1, 3
- assimilatory sulfate reduction III: 1, 3
- dissimilatory sulfate reduction I (to hydrogen sufide)): 1, 3
- dissimilatory sulfate reduction II (to thiosulfate): 1, 3
- sulfite oxidation III: 1, 3
- sulfoacetaldehyde degradation I: 1, 1
- sulfolactate degradation II: 1, 1
- UDP-N-acetyl-D-galactosamine biosynthesis III: 1, 2
- UDP-N-acetyl-D-glucosamine biosynthesis I: 1, 2
- sucrose biosynthesis III: 1, 2
- 4-aminobenzoate biosynthesis: 1, 1
- methylgallate degradation: 1, 1
- protocatechuate degradation I (meta-cleavage pathway): 1, 1
- syringate degradation: 1, 1
- D-cycloserine biosynthesis: 1, 2
- L-cysteine biosynthesis VII (from S-sulfo-L-cysteine): 1, 2
- seleno-amino acid biosynthesis (plants): 1, 2
- 2'-deoxymugineic acid phytosiderophore biosynthesis: 1, 1
- S-adenosyl-L-methionine biosynthesis: 1, 1
- ethylene biosynthesis I (plants): 1, 1
- omega-sulfo-II-dihydromenaquinone-9 biosynthesis: 1, 1
- NAD salvage pathway II (PNC IV cycle): 1, 1
- aliphatic glucosinolate biosynthesis, side chain elongation cycle: 1, 1
- NAD phosphorylation and dephosphorylation: 1, 1
- NAD phosphorylation and transhydrogenation: 1, 1
- N-acetylglucosamine degradation II: 1, 1
- tetrahydrofolate salvage from 5,10-methenyltetrahydrofolate: 1, 2
- D-mannose degradation: 1, 2
- mannitol degradation II: 1, 2
- mannitol cycle: 1, 1
- L-lyxose degradation: 1, 1